ecModel (SysBioChalmers/EnzymeConstrained_humanModels): Transport (part 40 of 114)
Organism: Homo sapiens
21726 reactions and 2353 genes.
The model file names no subsystems; reactions are grouped by the subsystem or pathway that their identifiers have in BiGG, VMH, KEGG or MetaCyc, so a group may be only a fragment of its pathway.

reaction | equation | compartment | EC | gene rule | PMID
HMR_3221No1: (No1) | 2.38368e-06 prot_P40939 [extracellular] + pmet_HMR_3221 [mitochondria] -> (11Z)-eicosenoyl-CoA [mitochondria] + acetyl-CoA [mitochondria] | several | - | HADHA | -
HMR_3221No2: (No2) | 1.87688e-05 prot_P55084 [extracellular] + pmet_HMR_3221 [mitochondria] -> (11Z)-eicosenoyl-CoA [mitochondria] + acetyl-CoA [mitochondria] | several | - | HADHB | -
HMR_3221No3: (No3) | 1.87688e-05 prot_P42765 [extracellular] + pmet_HMR_3221 [mitochondria] -> (11Z)-eicosenoyl-CoA [mitochondria] + acetyl-CoA [mitochondria] | several | - | ACAA2 | -
HMR_3222No1: (No1) | 6.82501e-06 prot_P49748 [extracellular] + pmet_HMR_3222 [mitochondria] -> FADH2 [mitochondria] + trans,cis-2,11-eicosadienoyl-CoA [mitochondria] | several | - | ACADVL | -
HMR_3222No2: (No2) | 0.000123457 prot_P28330 [extracellular] + pmet_HMR_3222 [mitochondria] -> FADH2 [mitochondria] + trans,cis-2,11-eicosadienoyl-CoA [mitochondria] | several | - | ACADL | -
HMR_3222No3: (No3) | 1.44676e-05 prot_P11310 [extracellular] + pmet_HMR_3222 [mitochondria] -> FADH2 [mitochondria] + trans,cis-2,11-eicosadienoyl-CoA [mitochondria] | several | - | ACADM | -
HMR_3222No4: (No4) | 2.86369e-08 prot_Q9H845 [extracellular] + pmet_HMR_3222 [mitochondria] -> FADH2 [mitochondria] + trans,cis-2,11-eicosadienoyl-CoA [mitochondria] | several | - | ACAD9 | -
HMR_3223No1: (No1) | 2.38368e-06 prot_P40939 [extracellular] + pmet_HMR_3223 [mitochondria] -> 3(S)-hydroxy-11-cis-eicosenoyl-CoA [mitochondria] | several | - | HADHA | -
HMR_3223No2: (No2) | 4.90167e-08 prot_P30084 [extracellular] + pmet_HMR_3223 [mitochondria] -> 3(S)-hydroxy-11-cis-eicosenoyl-CoA [mitochondria] | several | - | ECHS1 | -
HMR_3224No1: (No1) | 1.52877e-07 prot_Q99714 [extracellular] + pmet_HMR_3224 [mitochondria] -> 3-oxo-11-cis-eicosenoyl-CoA [mitochondria] + H+ [mitochondria] + NADH [mitochondria] | several | - | HSD17B10 | -
HMR_3224No2: (No2) | 2.38368e-06 prot_P40939 [extracellular] + pmet_HMR_3224 [mitochondria] -> 3-oxo-11-cis-eicosenoyl-CoA [mitochondria] + H+ [mitochondria] + NADH [mitochondria] | several | - | HADHA | -
HMR_3224No3: (No3) | 1.52877e-07 prot_Q16836 [extracellular] + pmet_HMR_3224 [mitochondria] -> 3-oxo-11-cis-eicosenoyl-CoA [mitochondria] + H+ [mitochondria] + NADH [mitochondria] | several | - | HADH | -
HMR_3225No1: (No1) | 2.38368e-06 prot_P40939 [extracellular] + pmet_HMR_3225 [mitochondria] -> acetyl-CoA [mitochondria] + oleoyl-CoA [mitochondria] | several | - | HADHA | -
HMR_3225No2: (No2) | 1.87688e-05 prot_P55084 [extracellular] + pmet_HMR_3225 [mitochondria] -> acetyl-CoA [mitochondria] + oleoyl-CoA [mitochondria] | several | - | HADHB | -
HMR_3225No3: (No3) | 1.87688e-05 prot_P42765 [extracellular] + pmet_HMR_3225 [mitochondria] -> acetyl-CoA [mitochondria] + oleoyl-CoA [mitochondria] | several | - | ACAA2 | -
HMR_3226No1: (No1) | 6.82501e-06 prot_P49748 [extracellular] + pmet_HMR_3226 [mitochondria] -> FADH2 [mitochondria] + trans,cis-octadeca-2,9-dienoyl-CoA [mitochondria] | several | - | ACADVL | -
HMR_3226No2: (No2) | 0.000123457 prot_P28330 [extracellular] + pmet_HMR_3226 [mitochondria] -> FADH2 [mitochondria] + trans,cis-octadeca-2,9-dienoyl-CoA [mitochondria] | several | - | ACADL | -
HMR_3226No3: (No3) | 1.44676e-05 prot_P11310 [extracellular] + pmet_HMR_3226 [mitochondria] -> FADH2 [mitochondria] + trans,cis-octadeca-2,9-dienoyl-CoA [mitochondria] | several | - | ACADM | -
HMR_3226No4: (No4) | 2.86369e-08 prot_Q9H845 [extracellular] + pmet_HMR_3226 [mitochondria] -> FADH2 [mitochondria] + trans,cis-octadeca-2,9-dienoyl-CoA [mitochondria] | several | - | ACAD9 | -
HMR_3227No1: (No1) | 2.38368e-06 prot_P40939 [extracellular] + pmet_HMR_3227 [mitochondria] -> (S)-3-hydroxyoleyleoyl-CoA [mitochondria] | several | - | HADHA | -
HMR_3227No2: (No2) | 4.90167e-08 prot_P30084 [extracellular] + pmet_HMR_3227 [mitochondria] -> (S)-3-hydroxyoleyleoyl-CoA [mitochondria] | several | - | ECHS1 | -
HMR_3228No1: (No1) | 1.52877e-07 prot_Q99714 [extracellular] + pmet_HMR_3228 [mitochondria] -> 3-oxooleoyl-CoA [mitochondria] + H+ [mitochondria] + NADH [mitochondria] | several | - | HSD17B10 | -
HMR_3228No2: (No2) | 2.38368e-06 prot_P40939 [extracellular] + pmet_HMR_3228 [mitochondria] -> 3-oxooleoyl-CoA [mitochondria] + H+ [mitochondria] + NADH [mitochondria] | several | - | HADHA | -
HMR_3228No3: (No3) | 1.52877e-07 prot_Q16836 [extracellular] + pmet_HMR_3228 [mitochondria] -> 3-oxooleoyl-CoA [mitochondria] + H+ [mitochondria] + NADH [mitochondria] | several | - | HADH | -
HMR_3229No1: (No1) | 2.38368e-06 prot_P40939 [extracellular] + pmet_HMR_3229 [mitochondria] -> 7-hexadecenoyl-CoA [mitochondria] + acetyl-CoA [mitochondria] | several | - | HADHA | -
HMR_3229No2: (No2) | 1.87688e-05 prot_P55084 [extracellular] + pmet_HMR_3229 [mitochondria] -> 7-hexadecenoyl-CoA [mitochondria] + acetyl-CoA [mitochondria] | several | - | HADHB | -
HMR_3229No3: (No3) | 1.87688e-05 prot_P42765 [extracellular] + pmet_HMR_3229 [mitochondria] -> 7-hexadecenoyl-CoA [mitochondria] + acetyl-CoA [mitochondria] | several | - | ACAA2 | -
HMR_3230No1: (No1) | 6.82501e-06 prot_P49748 [extracellular] + pmet_HMR_3230 [mitochondria] -> FADH2 [mitochondria] + trans,cis-hexadeca-2,7-dienoyl-CoA [mitochondria] | several | - | ACADVL | -
HMR_3230No2: (No2) | 0.000123457 prot_P28330 [extracellular] + pmet_HMR_3230 [mitochondria] -> FADH2 [mitochondria] + trans,cis-hexadeca-2,7-dienoyl-CoA [mitochondria] | several | - | ACADL | -
HMR_3230No3: (No3) | 1.44676e-05 prot_P11310 [extracellular] + pmet_HMR_3230 [mitochondria] -> FADH2 [mitochondria] + trans,cis-hexadeca-2,7-dienoyl-CoA [mitochondria] | several | - | ACADM | -
HMR_3230No4: (No4) | 2.86369e-08 prot_Q9H845 [extracellular] + pmet_HMR_3230 [mitochondria] -> FADH2 [mitochondria] + trans,cis-hexadeca-2,7-dienoyl-CoA [mitochondria] | several | - | ACAD9 | -
HMR_3231No1: (No1) | 2.38368e-06 prot_P40939 [extracellular] + pmet_HMR_3231 [mitochondria] -> (S)-3-hydroxy-7-hexadecenoyl-CoA [mitochondria] | several | - | HADHA | -
HMR_3231No2: (No2) | 4.90167e-08 prot_P30084 [extracellular] + pmet_HMR_3231 [mitochondria] -> (S)-3-hydroxy-7-hexadecenoyl-CoA [mitochondria] | several | - | ECHS1 | -
HMR_3232No1: (No1) | 1.52877e-07 prot_Q99714 [extracellular] + pmet_HMR_3232 [mitochondria] -> 3-oxo-7-hexadecenoyl-CoA [mitochondria] + H+ [mitochondria] + NADH [mitochondria] | several | - | HSD17B10 | -
HMR_3232No2: (No2) | 2.38368e-06 prot_P40939 [extracellular] + pmet_HMR_3232 [mitochondria] -> 3-oxo-7-hexadecenoyl-CoA [mitochondria] + H+ [mitochondria] + NADH [mitochondria] | several | - | HADHA | -
HMR_3232No3: (No3) | 1.52877e-07 prot_Q16836 [extracellular] + pmet_HMR_3232 [mitochondria] -> 3-oxo-7-hexadecenoyl-CoA [mitochondria] + H+ [mitochondria] + NADH [mitochondria] | several | - | HADH | -
HMR_3233No1: (No1) | 2.38368e-06 prot_P40939 [extracellular] + pmet_HMR_3233 [mitochondria] -> 5-tetradecenoyl-CoA [mitochondria] + acetyl-CoA [mitochondria] | several | - | HADHA | -
HMR_3233No2: (No2) | 1.87688e-05 prot_P55084 [extracellular] + pmet_HMR_3233 [mitochondria] -> 5-tetradecenoyl-CoA [mitochondria] + acetyl-CoA [mitochondria] | several | - | HADHB | -
HMR_3233No3: (No3) | 1.87688e-05 prot_P42765 [extracellular] + pmet_HMR_3233 [mitochondria] -> 5-tetradecenoyl-CoA [mitochondria] + acetyl-CoA [mitochondria] | several | - | ACAA2 | -
HMR_3234No1: (No1) | 6.82501e-06 prot_P49748 [extracellular] + pmet_HMR_3234 [mitochondria] -> FADH2 [mitochondria] + trans,cis-myristo-2,5-dienoyl-CoA [mitochondria] | several | - | ACADVL | -
HMR_3234No2: (No2) | 0.000123457 prot_P28330 [extracellular] + pmet_HMR_3234 [mitochondria] -> FADH2 [mitochondria] + trans,cis-myristo-2,5-dienoyl-CoA [mitochondria] | several | - | ACADL | -
HMR_3234No3: (No3) | 1.44676e-05 prot_P11310 [extracellular] + pmet_HMR_3234 [mitochondria] -> FADH2 [mitochondria] + trans,cis-myristo-2,5-dienoyl-CoA [mitochondria] | several | - | ACADM | -
HMR_3234No4: (No4) | 2.86369e-08 prot_Q9H845 [extracellular] + pmet_HMR_3234 [mitochondria] -> FADH2 [mitochondria] + trans,cis-myristo-2,5-dienoyl-CoA [mitochondria] | several | - | ACAD9 | -
HMR_3235No1: (No1) | 2.38368e-06 prot_P40939 [extracellular] + pmet_HMR_3235 [mitochondria] -> cis-(3S)-hydroxytetradec-5-enoyl-CoA [mitochondria] | several | - | HADHA | -
HMR_3235No2: (No2) | 4.90167e-08 prot_P30084 [extracellular] + pmet_HMR_3235 [mitochondria] -> cis-(3S)-hydroxytetradec-5-enoyl-CoA [mitochondria] | several | - | ECHS1 | -
HMR_3236No1: (No1) | 1.52877e-07 prot_Q99714 [extracellular] + pmet_HMR_3236 [mitochondria] -> 3-oxomyrist-5-enoyl-CoA [mitochondria] + H+ [mitochondria] + NADH [mitochondria] | several | - | HSD17B10 | -
HMR_3236No2: (No2) | 2.38368e-06 prot_P40939 [extracellular] + pmet_HMR_3236 [mitochondria] -> 3-oxomyrist-5-enoyl-CoA [mitochondria] + H+ [mitochondria] + NADH [mitochondria] | several | - | HADHA | -
HMR_3236No3: (No3) | 1.52877e-07 prot_Q16836 [extracellular] + pmet_HMR_3236 [mitochondria] -> 3-oxomyrist-5-enoyl-CoA [mitochondria] + H+ [mitochondria] + NADH [mitochondria] | several | - | HADH | -
HMR_3237No1: (No1) | 2.38368e-06 prot_P40939 [extracellular] + pmet_HMR_3237 [mitochondria] -> (3Z)-dodecenoyl-CoA [mitochondria] + acetyl-CoA [mitochondria] | several | - | HADHA | -
HMR_3237No2: (No2) | 1.87688e-05 prot_P55084 [extracellular] + pmet_HMR_3237 [mitochondria] -> (3Z)-dodecenoyl-CoA [mitochondria] + acetyl-CoA [mitochondria] | several | - | HADHB | -
HMR_3237No3: (No3) | 1.87688e-05 prot_P42765 [extracellular] + pmet_HMR_3237 [mitochondria] -> (3Z)-dodecenoyl-CoA [mitochondria] + acetyl-CoA [mitochondria] | several | - | ACAA2 | -
HMR_3239No1: (No1) | 5.68053e-08 prot_Q13011 [extracellular] + pmet_HMR_3239 [mitochondria] -> (3Z)-dodecenoyl-CoA [mitochondria] | several | - | ECH1 | -
HMR_3239No2: (No2) | 1.0175e-05 prot_P42126 [extracellular] + pmet_HMR_3239 [mitochondria] -> (3Z)-dodecenoyl-CoA [mitochondria] | several | - | ECI1 | -
HMR_3239No3: (No3) | 1.0175e-05 prot_O75521 [extracellular] + pmet_HMR_3239 [mitochondria] -> (3Z)-dodecenoyl-CoA [mitochondria] | several | - | ECI2 | -
HMR_3275No1: (No1) | 6.82501e-06 prot_P49748 [extracellular] + pmet_HMR_3275 [mitochondria] -> FADH2 [mitochondria] + trans,cis,cis-2,9,12-octadecatrienoyl-CoA [mitochondria] | several | - | ACADVL | -
HMR_3275No2: (No2) | 0.000123457 prot_P28330 [extracellular] + pmet_HMR_3275 [mitochondria] -> FADH2 [mitochondria] + trans,cis,cis-2,9,12-octadecatrienoyl-CoA [mitochondria] | several | - | ACADL | -
HMR_3275No3: (No3) | 1.44676e-05 prot_P11310 [extracellular] + pmet_HMR_3275 [mitochondria] -> FADH2 [mitochondria] + trans,cis,cis-2,9,12-octadecatrienoyl-CoA [mitochondria] | several | - | ACADM | -
HMR_3275No4: (No4) | 2.86369e-08 prot_Q9H845 [extracellular] + pmet_HMR_3275 [mitochondria] -> FADH2 [mitochondria] + trans,cis,cis-2,9,12-octadecatrienoyl-CoA [mitochondria] | several | - | ACAD9 | -
HMR_3277No1: (No1) | 2.38368e-06 prot_P40939 [extracellular] + pmet_HMR_3277 [mitochondria] -> (3S)-3-hydroxylinoleoyl-CoA [mitochondria] | several | - | HADHA | -
HMR_3277No2: (No2) | 4.90167e-08 prot_P30084 [extracellular] + pmet_HMR_3277 [mitochondria] -> (3S)-3-hydroxylinoleoyl-CoA [mitochondria] | several | - | ECHS1 | -
HMR_3278No1: (No1) | 1.52877e-07 prot_Q99714 [extracellular] + pmet_HMR_3278 [mitochondria] -> 3-oxolinoleoyl-CoA [mitochondria] + H+ [mitochondria] + NADH [mitochondria] | several | - | HSD17B10 | -
HMR_3278No2: (No2) | 2.38368e-06 prot_P40939 [extracellular] + pmet_HMR_3278 [mitochondria] -> 3-oxolinoleoyl-CoA [mitochondria] + H+ [mitochondria] + NADH [mitochondria] | several | - | HADHA | -
HMR_3278No3: (No3) | 1.52877e-07 prot_Q16836 [extracellular] + pmet_HMR_3278 [mitochondria] -> 3-oxolinoleoyl-CoA [mitochondria] + H+ [mitochondria] + NADH [mitochondria] | several | - | HADH | -
HMR_3279No1: (No1) | 2.38368e-06 prot_P40939 [extracellular] + pmet_HMR_3279 [mitochondria] -> acetyl-CoA [mitochondria] + cis,cis-palmito-7,10-dienoyl-CoA [mitochondria] | several | - | HADHA | -
HMR_3279No2: (No2) | 1.87688e-05 prot_P55084 [extracellular] + pmet_HMR_3279 [mitochondria] -> acetyl-CoA [mitochondria] + cis,cis-palmito-7,10-dienoyl-CoA [mitochondria] | several | - | HADHB | -
HMR_3279No3: (No3) | 1.87688e-05 prot_P42765 [extracellular] + pmet_HMR_3279 [mitochondria] -> acetyl-CoA [mitochondria] + cis,cis-palmito-7,10-dienoyl-CoA [mitochondria] | several | - | ACAA2 | -
HMR_3280No1: (No1) | 6.82501e-06 prot_P49748 [extracellular] + pmet_HMR_3280 [mitochondria] -> FADH2 [mitochondria] + trans,cis,cis-2,7,10-hexadecatrienoyl-CoA [mitochondria] | several | - | ACADVL | -
HMR_3280No2: (No2) | 0.000123457 prot_P28330 [extracellular] + pmet_HMR_3280 [mitochondria] -> FADH2 [mitochondria] + trans,cis,cis-2,7,10-hexadecatrienoyl-CoA [mitochondria] | several | - | ACADL | -
HMR_3280No3: (No3) | 1.44676e-05 prot_P11310 [extracellular] + pmet_HMR_3280 [mitochondria] -> FADH2 [mitochondria] + trans,cis,cis-2,7,10-hexadecatrienoyl-CoA [mitochondria] | several | - | ACADM | -
HMR_3280No4: (No4) | 2.86369e-08 prot_Q9H845 [extracellular] + pmet_HMR_3280 [mitochondria] -> FADH2 [mitochondria] + trans,cis,cis-2,7,10-hexadecatrienoyl-CoA [mitochondria] | several | - | ACAD9 | -
HMR_3281No1: (No1) | 2.38368e-06 prot_P40939 [extracellular] + pmet_HMR_3281 [mitochondria] -> (3S)-3-hydroxy-cis,cis-palmito-7,10-dienoyl-CoA [mitochondria] | several | - | HADHA | -
HMR_3281No2: (No2) | 4.90167e-08 prot_P30084 [extracellular] + pmet_HMR_3281 [mitochondria] -> (3S)-3-hydroxy-cis,cis-palmito-7,10-dienoyl-CoA [mitochondria] | several | - | ECHS1 | -
HMR_3282No1: (No1) | 1.52877e-07 prot_Q99714 [extracellular] + pmet_HMR_3282 [mitochondria] -> 3-oxo-cis,cis-7,10-hexadecadienoyl-CoA [mitochondria] + H+ [mitochondria] + NADH [mitochondria] | several | - | HSD17B10 | -
HMR_3282No2: (No2) | 2.38368e-06 prot_P40939 [extracellular] + pmet_HMR_3282 [mitochondria] -> 3-oxo-cis,cis-7,10-hexadecadienoyl-CoA [mitochondria] + H+ [mitochondria] + NADH [mitochondria] | several | - | HADHA | -
HMR_3282No3: (No3) | 1.52877e-07 prot_Q16836 [extracellular] + pmet_HMR_3282 [mitochondria] -> 3-oxo-cis,cis-7,10-hexadecadienoyl-CoA [mitochondria] + H+ [mitochondria] + NADH [mitochondria] | several | - | HADH | -
HMR_3283No1: (No1) | 2.38368e-06 prot_P40939 [extracellular] + pmet_HMR_3283 [mitochondria] -> acetyl-CoA [mitochondria] + cis,cis-myristo-5,8-dienoyl-CoA [mitochondria] | several | - | HADHA | -
HMR_3283No2: (No2) | 1.87688e-05 prot_P55084 [extracellular] + pmet_HMR_3283 [mitochondria] -> acetyl-CoA [mitochondria] + cis,cis-myristo-5,8-dienoyl-CoA [mitochondria] | several | - | HADHB | -
HMR_3283No3: (No3) | 1.87688e-05 prot_P42765 [extracellular] + pmet_HMR_3283 [mitochondria] -> acetyl-CoA [mitochondria] + cis,cis-myristo-5,8-dienoyl-CoA [mitochondria] | several | - | ACAA2 | -
HMR_3284No1: (No1) | 6.82501e-06 prot_P49748 [extracellular] + pmet_HMR_3284 [mitochondria] -> FADH2 [mitochondria] + trans-2-cis,cis-5,8-tetradecatrienoyl-CoA [mitochondria] | several | - | ACADVL | -
HMR_3284No2: (No2) | 0.000123457 prot_P28330 [extracellular] + pmet_HMR_3284 [mitochondria] -> FADH2 [mitochondria] + trans-2-cis,cis-5,8-tetradecatrienoyl-CoA [mitochondria] | several | - | ACADL | -
HMR_3284No3: (No3) | 1.44676e-05 prot_P11310 [extracellular] + pmet_HMR_3284 [mitochondria] -> FADH2 [mitochondria] + trans-2-cis,cis-5,8-tetradecatrienoyl-CoA [mitochondria] | several | - | ACADM | -
HMR_3284No4: (No4) | 2.86369e-08 prot_Q9H845 [extracellular] + pmet_HMR_3284 [mitochondria] -> FADH2 [mitochondria] + trans-2-cis,cis-5,8-tetradecatrienoyl-CoA [mitochondria] | several | - | ACAD9 | -
HMR_3285No1: (No1) | 2.38368e-06 prot_P40939 [extracellular] + pmet_HMR_3285 [mitochondria] -> 3(S)-hydroxy-(5Z,8Z)-tetradecadienoyl-CoA [mitochondria] | several | - | HADHA | -
HMR_3285No2: (No2) | 4.90167e-08 prot_P30084 [extracellular] + pmet_HMR_3285 [mitochondria] -> 3(S)-hydroxy-(5Z,8Z)-tetradecadienoyl-CoA [mitochondria] | several | - | ECHS1 | -
HMR_3286No1: (No1) | 1.52877e-07 prot_Q99714 [extracellular] + pmet_HMR_3286 [mitochondria] -> 3-oxo-cis,cis-5,8-tetradecadienoyl-CoA [mitochondria] + H+ [mitochondria] + NADH [mitochondria] | several | - | HSD17B10 | -
HMR_3286No2: (No2) | 2.38368e-06 prot_P40939 [extracellular] + pmet_HMR_3286 [mitochondria] -> 3-oxo-cis,cis-5,8-tetradecadienoyl-CoA [mitochondria] + H+ [mitochondria] + NADH [mitochondria] | several | - | HADHA | -
HMR_3286No3: (No3) | 1.52877e-07 prot_Q16836 [extracellular] + pmet_HMR_3286 [mitochondria] -> 3-oxo-cis,cis-5,8-tetradecadienoyl-CoA [mitochondria] + H+ [mitochondria] + NADH [mitochondria] | several | - | HADH | -
HMR_3287No1: (No1) | 2.38368e-06 prot_P40939 [extracellular] + pmet_HMR_3287 [mitochondria] -> acetyl-CoA [mitochondria] + cis,cis-3,6-dodecadienoyl-CoA [mitochondria] | several | - | HADHA | -
HMR_3287No2: (No2) | 1.87688e-05 prot_P55084 [extracellular] + pmet_HMR_3287 [mitochondria] -> acetyl-CoA [mitochondria] + cis,cis-3,6-dodecadienoyl-CoA [mitochondria] | several | - | HADHB | -
HMR_3287No3: (No3) | 1.87688e-05 prot_P42765 [extracellular] + pmet_HMR_3287 [mitochondria] -> acetyl-CoA [mitochondria] + cis,cis-3,6-dodecadienoyl-CoA [mitochondria] | several | - | ACAA2 | -
HMR_3288No1: (No1) | 5.68053e-08 prot_Q13011 [extracellular] + pmet_HMR_3288 [mitochondria] -> FADH2 [mitochondria] + trans,cis-lauro-2,6-dienoyl-CoA [mitochondria] | several | - | ECH1 | -
HMR_3288No2: (No2) | 1.0175e-05 prot_P42126 [extracellular] + pmet_HMR_3288 [mitochondria] -> FADH2 [mitochondria] + trans,cis-lauro-2,6-dienoyl-CoA [mitochondria] | several | - | ECI1 | -
HMR_3288No3: (No3) | 1.0175e-05 prot_O75521 [extracellular] + pmet_HMR_3288 [mitochondria] -> FADH2 [mitochondria] + trans,cis-lauro-2,6-dienoyl-CoA [mitochondria] | several | - | ECI2 | -
HMR_3290No1: (No1) | 2.38368e-06 prot_P40939 [extracellular] + pmet_HMR_3290 [mitochondria] -> (3S)-3-hydroxydodec-cis-6-enoyl-CoA [mitochondria] | several | - | HADHA | -
HMR_3290No2: (No2) | 4.90167e-08 prot_P30084 [extracellular] + pmet_HMR_3290 [mitochondria] -> (3S)-3-hydroxydodec-cis-6-enoyl-CoA [mitochondria] | several | - | ECHS1 | -
HMR_3292No1: (No1) | 1.52877e-07 prot_Q99714 [extracellular] + pmet_HMR_3292 [mitochondria] -> 3-oxolaur-6-cis-enoyl-CoA [mitochondria] + H+ [mitochondria] + NADH [mitochondria] | several | - | HSD17B10 | -
HMR_3292No2: (No2) | 2.38368e-06 prot_P40939 [extracellular] + pmet_HMR_3292 [mitochondria] -> 3-oxolaur-6-cis-enoyl-CoA [mitochondria] + H+ [mitochondria] + NADH [mitochondria] | several | - | HADHA | -
HMR_3292No3: (No3) | 1.52877e-07 prot_Q16836 [extracellular] + pmet_HMR_3292 [mitochondria] -> 3-oxolaur-6-cis-enoyl-CoA [mitochondria] + H+ [mitochondria] + NADH [mitochondria] | several | - | HADH | -
HMR_3293No1: (No1) | 2.38368e-06 prot_P40939 [extracellular] + pmet_HMR_3293 [mitochondria] -> 4-cis-decenoyl-CoA [mitochondria] + acetyl-CoA [mitochondria] | several | - | HADHA | -
HMR_3293No2: (No2) | 1.87688e-05 prot_P55084 [extracellular] + pmet_HMR_3293 [mitochondria] -> 4-cis-decenoyl-CoA [mitochondria] + acetyl-CoA [mitochondria] | several | - | HADHB | -
HMR_3293No3: (No3) | 1.87688e-05 prot_P42765 [extracellular] + pmet_HMR_3293 [mitochondria] -> 4-cis-decenoyl-CoA [mitochondria] + acetyl-CoA [mitochondria] | several | - | ACAA2 | -
HMR_3294No1: (No1) | 6.82501e-06 prot_P49748 [extracellular] + pmet_HMR_3294 [mitochondria] -> 2-trans-4-cis-decadienoyl-CoA [mitochondria] + FADH2 [mitochondria] | several | - | ACADVL | -
HMR_3294No2: (No2) | 0.000123457 prot_P28330 [extracellular] + pmet_HMR_3294 [mitochondria] -> 2-trans-4-cis-decadienoyl-CoA [mitochondria] + FADH2 [mitochondria] | several | - | ACADL | -
HMR_3294No3: (No3) | 1.44676e-05 prot_P11310 [extracellular] + pmet_HMR_3294 [mitochondria] -> 2-trans-4-cis-decadienoyl-CoA [mitochondria] + FADH2 [mitochondria] | several | - | ACADM | -
HMR_3294No4: (No4) | 2.86369e-08 prot_Q9H845 [extracellular] + pmet_HMR_3294 [mitochondria] -> 2-trans-4-cis-decadienoyl-CoA [mitochondria] + FADH2 [mitochondria] | several | - | ACAD9 | -
HMR_3296No1: (No1) | 6.40937e-05 prot_Q16698 [extracellular] + pmet_HMR_3296 [mitochondria] -> H+ [mitochondria] + NADH [mitochondria] + trans-3-decenoyl-CoA [mitochondria] | several | - | DECR1 | -
HMR_3296No2: (No2) | 6.40937e-05 prot_Q9NUI1 [extracellular] + pmet_HMR_3296 [mitochondria] -> H+ [mitochondria] + NADH [mitochondria] + trans-3-decenoyl-CoA [mitochondria] | several | - | DECR2 | -
HMR_3298No1: (No1) | 1.0175e-05 prot_P42126 [extracellular] + pmet_HMR_3298 [mitochondria] -> trans-3-decenoyl-CoA [mitochondria] | several | - | ECI1 | -
HMR_3298No2: (No2) | 1.0175e-05 prot_O75521 [extracellular] + pmet_HMR_3298 [mitochondria] -> trans-3-decenoyl-CoA [mitochondria] | several | - | ECI2 | -
HMR_1174No1: (No1) | 2.38368e-06 prot_P40939 [extracellular] + pmet_HMR_1174 [mitochondria] -> 8(R)-hydroxy-hexadeca-(4E,6E,10Z)-trienoate [mitochondria] + acetyl-CoA [mitochondria] | several | - | HADHA | -
HMR_1174No2: (No2) | 1.87688e-05 prot_P55084 [extracellular] + pmet_HMR_1174 [mitochondria] -> 8(R)-hydroxy-hexadeca-(4E,6E,10Z)-trienoate [mitochondria] + acetyl-CoA [mitochondria] | several | - | HADHB | -
HMR_1174No3: (No3) | 1.87688e-05 prot_P42765 [extracellular] + pmet_HMR_1174 [mitochondria] -> 8(R)-hydroxy-hexadeca-(4E,6E,10Z)-trienoate [mitochondria] + acetyl-CoA [mitochondria] | several | - | ACAA2 | -
HMR_1175No1: (No1) | 12.8601 prot_O15254 [extracellular] + pmet_HMR_1175 [mitochondria] -> 8(R)-hydroxy-hexadeca-(2E,4E,6E,10Z)-tetraenoate [mitochondria] + H2O2 [mitochondria] | several | - | ACOX3 | -
HMR_1175No2: (No2) | 12.8601 prot_Q15067 [extracellular] + pmet_HMR_1175 [mitochondria] -> 8(R)-hydroxy-hexadeca-(2E,4E,6E,10Z)-tetraenoate [mitochondria] + H2O2 [mitochondria] | several | - | ACOX1 | -
HMR_1176No1: (No1) | 2.92398e-05 prot_Q16698 [extracellular] + pmet_HMR_1176 [mitochondria] -> 8(R)-hydroxy-hexadeca-(2E,6E,10Z)-trienoate [mitochondria] + NADP+ [mitochondria] | several | - | DECR1 | -
HMR_1176No2: (No2) | 2.92398e-05 prot_Q9NUI1 [extracellular] + pmet_HMR_1176 [mitochondria] -> 8(R)-hydroxy-hexadeca-(2E,6E,10Z)-trienoate [mitochondria] + NADP+ [mitochondria] | several | - | DECR2 | -
HMR_1177No1: (No1) | 2.38368e-06 prot_P40939 [extracellular] + pmet_HMR_1177 [mitochondria] -> 3(S),8(R)-dihydroxy-(6E,10Z)-hexadecadienoate [mitochondria] | several | - | HADHA | -
HMR_1177No2: (No2) | 4.90167e-08 prot_P30084 [extracellular] + pmet_HMR_1177 [mitochondria] -> 3(S),8(R)-dihydroxy-(6E,10Z)-hexadecadienoate [mitochondria] | several | - | ECHS1 | -
HMR_1178No1: (No1) | 1.52877e-07 prot_Q99714 [extracellular] + pmet_HMR_1178 [mitochondria] -> 3-oxo-8(R)-hydroxy-hexadeca-(6E,10Z)-dienoate [mitochondria] + H+ [mitochondria] + NADH [mitochondria] | several | - | HSD17B10 | -
HMR_1178No2: (No2) | 2.38368e-06 prot_P40939 [extracellular] + pmet_HMR_1178 [mitochondria] -> 3-oxo-8(R)-hydroxy-hexadeca-(6E,10Z)-dienoate [mitochondria] + H+ [mitochondria] + NADH [mitochondria] | several | - | HADHA | -
HMR_1178No3: (No3) | 1.52877e-07 prot_Q16836 [extracellular] + pmet_HMR_1178 [mitochondria] -> 3-oxo-8(R)-hydroxy-hexadeca-(6E,10Z)-dienoate [mitochondria] + H+ [mitochondria] + NADH [mitochondria] | several | - | HADH | -
HMR_1179No1: (No1) | 2.38368e-06 prot_P40939 [extracellular] + pmet_HMR_1179 [mitochondria] -> 6(R)-hydroxy-tetradeca-(4E,8Z)-dienoate [mitochondria] + acetyl-CoA [mitochondria] | several | - | HADHA | -
HMR_1179No2: (No2) | 1.87688e-05 prot_P55084 [extracellular] + pmet_HMR_1179 [mitochondria] -> 6(R)-hydroxy-tetradeca-(4E,8Z)-dienoate [mitochondria] + acetyl-CoA [mitochondria] | several | - | HADHB | -
HMR_1179No3: (No3) | 1.87688e-05 prot_P42765 [extracellular] + pmet_HMR_1179 [mitochondria] -> 6(R)-hydroxy-tetradeca-(4E,8Z)-dienoate [mitochondria] + acetyl-CoA [mitochondria] | several | - | ACAA2 | -
HMR_1180No1: (No1) | 12.8601 prot_O15254 [extracellular] + pmet_HMR_1180 [mitochondria] -> 6(R)-hydroxy-tetradeca-(2E,4E,8Z)-trienoate [mitochondria] + H2O2 [mitochondria] | several | - | ACOX3 | -
HMR_1180No2: (No2) | 12.8601 prot_Q15067 [extracellular] + pmet_HMR_1180 [mitochondria] -> 6(R)-hydroxy-tetradeca-(2E,4E,8Z)-trienoate [mitochondria] + H2O2 [mitochondria] | several | - | ACOX1 | -
HMR_1181No1: (No1) | 2.92398e-05 prot_Q16698 [extracellular] + pmet_HMR_1181 [mitochondria] -> 6(R)-hydroxy-tetradeca-(2E,8Z)-dienoate [mitochondria] + NADP+ [mitochondria] | several | - | DECR1 | -
HMR_1181No2: (No2) | 2.92398e-05 prot_Q9NUI1 [extracellular] + pmet_HMR_1181 [mitochondria] -> 6(R)-hydroxy-tetradeca-(2E,8Z)-dienoate [mitochondria] + NADP+ [mitochondria] | several | - | DECR2 | -
HMR_1182No1: (No1) | 2.38368e-06 prot_P40939 [extracellular] + pmet_HMR_1182 [mitochondria] -> 3(S),6(R)-dihydroxy-tetradec-(8Z)-enoate [mitochondria] | several | - | HADHA | -
HMR_1182No2: (No2) | 4.90167e-08 prot_P30084 [extracellular] + pmet_HMR_1182 [mitochondria] -> 3(S),6(R)-dihydroxy-tetradec-(8Z)-enoate [mitochondria] | several | - | ECHS1 | -
HMR_1183No1: (No1) | 1.52877e-07 prot_Q99714 [extracellular] + pmet_HMR_1183 [mitochondria] -> 3-oxo-6(R)-hydroxy-tetradec-8-cis-enoate [mitochondria] + H+ [mitochondria] + NADH [mitochondria] | several | - | HSD17B10 | -
HMR_1183No2: (No2) | 2.38368e-06 prot_P40939 [extracellular] + pmet_HMR_1183 [mitochondria] -> 3-oxo-6(R)-hydroxy-tetradec-8-cis-enoate [mitochondria] + H+ [mitochondria] + NADH [mitochondria] | several | - | HADHA | -
HMR_1183No3: (No3) | 1.52877e-07 prot_Q16836 [extracellular] + pmet_HMR_1183 [mitochondria] -> 3-oxo-6(R)-hydroxy-tetradec-8-cis-enoate [mitochondria] + H+ [mitochondria] + NADH [mitochondria] | several | - | HADH | -
HMR_1184No1: (No1) | 2.38368e-06 prot_P40939 [extracellular] + pmet_HMR_1184 [mitochondria] -> 4(R)-hydroxy-dodec-(6Z)-enoate [mitochondria] + acetyl-CoA [mitochondria] | several | - | HADHA | -
HMR_1184No2: (No2) | 1.87688e-05 prot_P55084 [extracellular] + pmet_HMR_1184 [mitochondria] -> 4(R)-hydroxy-dodec-(6Z)-enoate [mitochondria] + acetyl-CoA [mitochondria] | several | - | HADHB | -
HMR_1184No3: (No3) | 1.87688e-05 prot_P42765 [extracellular] + pmet_HMR_1184 [mitochondria] -> 4(R)-hydroxy-dodec-(6Z)-enoate [mitochondria] + acetyl-CoA [mitochondria] | several | - | ACAA2 | -
HMR_1216No1: (No1) | 2.38368e-06 prot_P40939 [extracellular] + pmet_HMR_1216 [mitochondria] -> 8(S)-hydroxy-hexadeca-(4E,6E,10Z)-trienoate [mitochondria] + acetyl-CoA [mitochondria] | several | - | HADHA | -
HMR_1216No2: (No2) | 1.87688e-05 prot_P55084 [extracellular] + pmet_HMR_1216 [mitochondria] -> 8(S)-hydroxy-hexadeca-(4E,6E,10Z)-trienoate [mitochondria] + acetyl-CoA [mitochondria] | several | - | HADHB | -
HMR_1216No3: (No3) | 1.87688e-05 prot_P42765 [extracellular] + pmet_HMR_1216 [mitochondria] -> 8(S)-hydroxy-hexadeca-(4E,6E,10Z)-trienoate [mitochondria] + acetyl-CoA [mitochondria] | several | - | ACAA2 | -
HMR_1217No1: (No1) | 12.8601 prot_O15254 [extracellular] + pmet_HMR_1217 [mitochondria] -> 8(S)-hydroxy-hexadeca-(2E,4E,6E,10Z)-tetraenoate [mitochondria] + H2O2 [mitochondria] | several | - | ACOX3 | -
HMR_1217No2: (No2) | 12.8601 prot_Q15067 [extracellular] + pmet_HMR_1217 [mitochondria] -> 8(S)-hydroxy-hexadeca-(2E,4E,6E,10Z)-tetraenoate [mitochondria] + H2O2 [mitochondria] | several | - | ACOX1 | -
HMR_1218No1: (No1) | 2.92398e-05 prot_Q16698 [extracellular] + pmet_HMR_1218 [mitochondria] -> 8(S)-hydroxy-hexadeca-(2E,6E,10Z)-trienoate [mitochondria] + NADP+ [mitochondria] | several | - | DECR1 | -
HMR_1218No2: (No2) | 2.92398e-05 prot_Q9NUI1 [extracellular] + pmet_HMR_1218 [mitochondria] -> 8(S)-hydroxy-hexadeca-(2E,6E,10Z)-trienoate [mitochondria] + NADP+ [mitochondria] | several | - | DECR2 | -
HMR_1219No1: (No1) | 2.38368e-06 prot_P40939 [extracellular] + pmet_HMR_1219 [mitochondria] -> 8(S)-hydroxy-hexadeca-(2E,6E,10Z)-trienoate [mitochondria] + H2O [mitochondria] | several | - | HADHA | -
HMR_1219No2: (No2) | 4.90167e-08 prot_P30084 [extracellular] + pmet_HMR_1219 [mitochondria] -> 8(S)-hydroxy-hexadeca-(2E,6E,10Z)-trienoate [mitochondria] + H2O [mitochondria] | several | - | ECHS1 | -
HMR_1220No1: (No1) | 1.52877e-07 prot_Q99714 [extracellular] + pmet_HMR_1220 [mitochondria] -> 3-oxo-8(S)-hydroxy-hexadeca-(6E,10Z)-dienoate [mitochondria] + H+ [mitochondria] + NADH [mitochondria] | several | - | HSD17B10 | -
HMR_1220No2: (No2) | 2.38368e-06 prot_P40939 [extracellular] + pmet_HMR_1220 [mitochondria] -> 3-oxo-8(S)-hydroxy-hexadeca-(6E,10Z)-dienoate [mitochondria] + H+ [mitochondria] + NADH [mitochondria] | several | - | HADHA | -
HMR_1220No3: (No3) | 1.52877e-07 prot_Q16836 [extracellular] + pmet_HMR_1220 [mitochondria] -> 3-oxo-8(S)-hydroxy-hexadeca-(6E,10Z)-dienoate [mitochondria] + H+ [mitochondria] + NADH [mitochondria] | several | - | HADH | -
HMR_1221No1: (No1) | 2.38368e-06 prot_P40939 [extracellular] + pmet_HMR_1221 [mitochondria] -> 6(S)-hydroxy-tetradeca-(4E,8Z)-dienoate [mitochondria] + acetyl-CoA [mitochondria] | several | - | HADHA | -
HMR_1221No2: (No2) | 1.87688e-05 prot_P55084 [extracellular] + pmet_HMR_1221 [mitochondria] -> 6(S)-hydroxy-tetradeca-(4E,8Z)-dienoate [mitochondria] + acetyl-CoA [mitochondria] | several | - | HADHB | -
HMR_1221No3: (No3) | 1.87688e-05 prot_P42765 [extracellular] + pmet_HMR_1221 [mitochondria] -> 6(S)-hydroxy-tetradeca-(4E,8Z)-dienoate [mitochondria] + acetyl-CoA [mitochondria] | several | - | ACAA2 | -
HMR_1222No1: (No1) | 2.92398e-05 prot_Q16698 [extracellular] + pmet_HMR_1222 [mitochondria] -> 6(S)-hydroxy-tetradeca-(2E,8Z)-dienoate [mitochondria] + NADP+ [mitochondria] | several | - | DECR1 | -
HMR_1222No2: (No2) | 2.92398e-05 prot_Q9NUI1 [extracellular] + pmet_HMR_1222 [mitochondria] -> 6(S)-hydroxy-tetradeca-(2E,8Z)-dienoate [mitochondria] + NADP+ [mitochondria] | several | - | DECR2 | -
HMR_1223No1: (No1) | 12.8601 prot_O15254 [extracellular] + pmet_HMR_1223 [mitochondria] -> 6(S)-hydroxy-tetradeca-(2E,4E,8Z)-trienoate [mitochondria] + H2O2 [mitochondria] | several | - | ACOX3 | -
HMR_1223No2: (No2) | 12.8601 prot_Q15067 [extracellular] + pmet_HMR_1223 [mitochondria] -> 6(S)-hydroxy-tetradeca-(2E,4E,8Z)-trienoate [mitochondria] + H2O2 [mitochondria] | several | - | ACOX1 | -
HMR_1224No1: (No1) | 2.38368e-06 prot_P40939 [extracellular] + pmet_HMR_1224 [mitochondria] -> 3(S),6(S)-dihydroxy-tetradec-(8Z)-enoate [mitochondria] | several | - | HADHA | -
HMR_1224No2: (No2) | 4.90167e-08 prot_P30084 [extracellular] + pmet_HMR_1224 [mitochondria] -> 3(S),6(S)-dihydroxy-tetradec-(8Z)-enoate [mitochondria] | several | - | ECHS1 | -
HMR_1225No1: (No1) | 1.52877e-07 prot_Q99714 [extracellular] + pmet_HMR_1225 [mitochondria] -> 3-oxo-6(S)-hydroxy-tetradec-(8Z)-enoate [mitochondria] + H+ [mitochondria] + NADH [mitochondria] | several | - | HSD17B10 | -
HMR_1225No2: (No2) | 2.38368e-06 prot_P40939 [extracellular] + pmet_HMR_1225 [mitochondria] -> 3-oxo-6(S)-hydroxy-tetradec-(8Z)-enoate [mitochondria] + H+ [mitochondria] + NADH [mitochondria] | several | - | HADHA | -
HMR_1225No3: (No3) | 1.52877e-07 prot_Q16836 [extracellular] + pmet_HMR_1225 [mitochondria] -> 3-oxo-6(S)-hydroxy-tetradec-(8Z)-enoate [mitochondria] + H+ [mitochondria] + NADH [mitochondria] | several | - | HADH | -
HMR_1226No1: (No1) | 2.38368e-06 prot_P40939 [extracellular] + pmet_HMR_1226 [mitochondria] -> 4(S)-hydroxy-dodec-(6Z)-enoate [mitochondria] + acetyl-CoA [mitochondria] | several | - | HADHA | -
HMR_1226No2: (No2) | 1.87688e-05 prot_P55084 [extracellular] + pmet_HMR_1226 [mitochondria] -> 4(S)-hydroxy-dodec-(6Z)-enoate [mitochondria] + acetyl-CoA [mitochondria] | several | - | HADHB | -
HMR_1226No3: (No3) | 1.87688e-05 prot_P42765 [extracellular] + pmet_HMR_1226 [mitochondria] -> 4(S)-hydroxy-dodec-(6Z)-enoate [mitochondria] + acetyl-CoA [mitochondria] | several | - | ACAA2 | -
HMR_3522No1: (No1) | 0.000123457 prot_P28330 [extracellular] + pmet_HMR_3522 [mitochondria] -> 4(R),8-dimethyl-trans-2-nonenoyl-CoA [mitochondria] + FADH2 [mitochondria] | several | - | ACADL | -
HMR_3522No2: (No2) | 1.44676e-05 prot_P11310 [extracellular] + pmet_HMR_3522 [mitochondria] -> 4(R),8-dimethyl-trans-2-nonenoyl-CoA [mitochondria] + FADH2 [mitochondria] | several | - | ACADM | -
HMR_3523No1: (No1) | 2.38368e-06 prot_P40939 [extracellular] + pmet_HMR_3523 [mitochondria] -> 3(S)-hydroxy-4(R),8-dimethyl-nonanoyl-CoA [mitochondria] | several | - | HADHA | -
HMR_3523No2: (No2) | 4.90167e-08 prot_P30084 [extracellular] + pmet_HMR_3523 [mitochondria] -> 3(S)-hydroxy-4(R),8-dimethyl-nonanoyl-CoA [mitochondria] | several | - | ECHS1 | -
HMR_3524No1: (No1) | 1.52877e-07 prot_Q99714 [extracellular] + pmet_HMR_3524 [mitochondria] -> 3-oxo-4(R),8-dimethyl-nonanoyl-CoA [mitochondria] + H+ [mitochondria] + NADH [mitochondria] | several | - | HSD17B10 | -
HMR_3524No2: (No2) | 2.38368e-06 prot_P40939 [extracellular] + pmet_HMR_3524 [mitochondria] -> 3-oxo-4(R),8-dimethyl-nonanoyl-CoA [mitochondria] + H+ [mitochondria] + NADH [mitochondria] | several | - | HADHA | -
HMR_3524No3: (No3) | 1.52877e-07 prot_Q16836 [extracellular] + pmet_HMR_3524 [mitochondria] -> 3-oxo-4(R),8-dimethyl-nonanoyl-CoA [mitochondria] + H+ [mitochondria] + NADH [mitochondria] | several | - | HADH | -
HMR_3525No1: (No1) | 2.38368e-06 prot_P40939 [extracellular] + pmet_HMR_3525 [mitochondria] -> 2(R),6-dimethyl-heptanoyl-CoA [mitochondria] + acetyl-CoA [mitochondria] | several | - | HADHA | -
HMR_3525No2: (No2) | 1.87688e-05 prot_P55084 [extracellular] + pmet_HMR_3525 [mitochondria] -> 2(R),6-dimethyl-heptanoyl-CoA [mitochondria] + acetyl-CoA [mitochondria] | several | - | HADHB | -
HMR_3525No3: (No3) | 1.87688e-05 prot_P42765 [extracellular] + pmet_HMR_3525 [mitochondria] -> 2(R),6-dimethyl-heptanoyl-CoA [mitochondria] + acetyl-CoA [mitochondria] | several | - | ACAA2 | -
HMR_3527No1: (No1) | 0.000123457 prot_P28330 [extracellular] + pmet_HMR_3527 [mitochondria] -> 2,6-dimethyl-trans-2-heptenoyl-CoA [mitochondria] + FADH2 [mitochondria] | several | - | ACADL | -
HMR_3527No2: (No2) | 1.44676e-05 prot_P11310 [extracellular] + pmet_HMR_3527 [mitochondria] -> 2,6-dimethyl-trans-2-heptenoyl-CoA [mitochondria] + FADH2 [mitochondria] | several | - | ACADM | -
HMR_3528No1: (No1) | 2.38368e-06 prot_P40939 [extracellular] + pmet_HMR_3528 [mitochondria] -> 3(S)-hydroxy-2(S),6-dimethyl-heptanoyl-CoA [mitochondria] | several | - | HADHA | -
HMR_3528No2: (No2) | 4.90167e-08 prot_P30084 [extracellular] + pmet_HMR_3528 [mitochondria] -> 3(S)-hydroxy-2(S),6-dimethyl-heptanoyl-CoA [mitochondria] | several | - | ECHS1 | -
HMR_3529No1: (No1) | 1.52877e-07 prot_Q99714 [extracellular] + pmet_HMR_3529 [mitochondria] -> 3-oxo-(2S)-methylisocapryloyl-CoA [mitochondria] + H+ [mitochondria] + NADH [mitochondria] | several | - | HSD17B10 | -
HMR_3529No2: (No2) | 2.38368e-06 prot_P40939 [extracellular] + pmet_HMR_3529 [mitochondria] -> 3-oxo-(2S)-methylisocapryloyl-CoA [mitochondria] + H+ [mitochondria] + NADH [mitochondria] | several | - | HADHA | -
HMR_3529No3: (No3) | 1.52877e-07 prot_Q16836 [extracellular] + pmet_HMR_3529 [mitochondria] -> 3-oxo-(2S)-methylisocapryloyl-CoA [mitochondria] + H+ [mitochondria] + NADH [mitochondria] | several | - | HADH | -
HMR_3530No1: (No1) | 2.38368e-06 prot_P40939 [extracellular] + pmet_HMR_3530 [mitochondria] -> 4-methyl-pentanoyl-CoA [mitochondria] + propanoyl-CoA [mitochondria] | several | - | HADHA | -
HMR_3530No2: (No2) | 1.87688e-05 prot_P55084 [extracellular] + pmet_HMR_3530 [mitochondria] -> 4-methyl-pentanoyl-CoA [mitochondria] + propanoyl-CoA [mitochondria] | several | - | HADHB | -
HMR_3530No3: (No3) | 1.87688e-05 prot_P42765 [extracellular] + pmet_HMR_3530 [mitochondria] -> 4-methyl-pentanoyl-CoA [mitochondria] + propanoyl-CoA [mitochondria] | several | - | ACAA2 | -
HMR_3531No1: (No1) | 0.000123457 prot_P28330 [extracellular] + pmet_HMR_3531 [mitochondria] -> 4-methyl-trans-2-pentenoyl-CoA [mitochondria] + FADH2 [mitochondria] | several | - | ACADL | -
HMR_3531No2: (No2) | 1.44676e-05 prot_P11310 [extracellular] + pmet_HMR_3531 [mitochondria] -> 4-methyl-trans-2-pentenoyl-CoA [mitochondria] + FADH2 [mitochondria] | several | - | ACADM | -
HMR_3532No1: (No1) | 2.38368e-06 prot_P40939 [extracellular] + pmet_HMR_3532 [mitochondria] -> 3(S)-hydroxy-4-methyl-pentanoyl-CoA [mitochondria] | several | - | HADHA | -
HMR_3532No2: (No2) | 4.90167e-08 prot_P30084 [extracellular] + pmet_HMR_3532 [mitochondria] -> 3(S)-hydroxy-4-methyl-pentanoyl-CoA [mitochondria] | several | - | ECHS1 | -
HMR_3533No1: (No1) | 1.52877e-07 prot_Q99714 [extracellular] + pmet_HMR_3533 [mitochondria] -> 3-oxo-4-methyl-pentanoyl-CoA [mitochondria] + H+ [mitochondria] + NADH [mitochondria] | several | - | HSD17B10 | -
HMR_3533No2: (No2) | 2.38368e-06 prot_P40939 [extracellular] + pmet_HMR_3533 [mitochondria] -> 3-oxo-4-methyl-pentanoyl-CoA [mitochondria] + H+ [mitochondria] + NADH [mitochondria] | several | - | HADHA | -
HMR_3533No3: (No3) | 1.52877e-07 prot_Q16836 [extracellular] + pmet_HMR_3533 [mitochondria] -> 3-oxo-4-methyl-pentanoyl-CoA [mitochondria] + H+ [mitochondria] + NADH [mitochondria] | several | - | HADH | -
HMR_3534No1: (No1) | 2.38368e-06 prot_P40939 [extracellular] + pmet_HMR_3534 [mitochondria] -> acetyl-CoA [mitochondria] + isobutyryl-CoA [mitochondria] | several | - | HADHA | -
HMR_3534No2: (No2) | 1.87688e-05 prot_P55084 [extracellular] + pmet_HMR_3534 [mitochondria] -> acetyl-CoA [mitochondria] + isobutyryl-CoA [mitochondria] | several | - | HADHB | -
HMR_3534No3: (No3) | 1.87688e-05 prot_P42765 [extracellular] + pmet_HMR_3534 [mitochondria] -> acetyl-CoA [mitochondria] + isobutyryl-CoA [mitochondria] | several | - | ACAA2 | -
HMR_1573No1: (No1) | 0.00666134 prot_Q01581 [extracellular] + pmet_HMR_1573 [mitochondria] -> CoA [mitochondria] + HMG-CoA [mitochondria] | several | - | HMGCS1 | -
HMR_1573No2: (No2) | 0.00666134 prot_P54868 [extracellular] + pmet_HMR_1573 [mitochondria] -> CoA [mitochondria] + HMG-CoA [mitochondria] | several | - | HMGCS2 | -